SRR9274786.asm1 (Gibbons-Lab/2021_microbiome_course_data): Mannan Metabolism
Organism: an organism or community that the file does not name
7 reactions and 2 genes.
The model file names no subsystems; reactions are grouped by the subsystem or pathway that their identifiers have in BiGG, VMH, KEGG or MetaCyc, so a group may be only a fragment of its pathway.

reaction | equation | compartment | EC | gene rule | PMID
Hydrolysis of galactomannan | Galactomannan(n=4 repeat units mannose, alpha-1,4 man) + 3 H2O -> D-Galactose + 3 D-Mannose | cytosol | - | k141_225_37 and k141_318_25 | -
Hydrolysis of galactomannan | Galactomannan(n=6 repeat units mannose, alpha-1,4 man) + 5 H2O -> 2 D-Galactose + 4 D-Mannose | cytosol | - | k141_225_37 and k141_318_25 | -
Hydrolysis of glucomannan | Glucomannan (n=4 repeat units, glc beta-1,4 man) + 3 H2O -> D-Glucose + 3 D-Mannose | cytosol | - | k141_225_37 | -
Hydrolysis of glucomannan | Glucomannan (n=6 repeat units, glc beta-1,4 man) + 5 H2O -> 2 D-Glucose + 4 D-Mannose | cytosol | - | k141_225_37 | -
Mannase | H2O + Mannotetraose -> D-Mannose + Mannotriose (beta-1,4) | cytosol | - | k141_225_37 | -
Mannase | H2O + Mannotriose (beta-1,4) -> D-Mannose + Mannobiose (beta-1,4) | cytosol | - | k141_225_37 | -
Mannase | H2O + Mannobiose (beta-1,4) -> 2 D-Mannose | cytosol | - | k141_225_37 | -

Genes: k141_225_37, k141_318_25